Glyoxylate and dicarboxylate metabolism in an organism or community that the file does not name
Subsystem of SRR9274992.asm1 (Gibbons-Lab/2021_microbiome_course_data), a genome-scale metabolic model of an organism or community that the file does not name. It holds 4 reactions and 4 genes.
The model file names no subsystems; reactions are grouped by the subsystem or pathway that their identifiers have in BiGG, VMH, KEGG or MetaCyc, so a group may be only a fragment of its pathway.

1. 2-dehydro-3-deoxy-phosphogluconate aldolase, EC 4.1.3.16, 4.1.3.42
   4 Hydroxy 2 oxoglutarate <-> Glyoxylate + Pyruvate  (cytosol)

2. Glyoxylate oxidase
   Glyoxylate + H2O + NAD+ -> 2 H+ + NADH + Oxalate  (cytosol)
   Genes: k141_49_145 or k141_6_17

3. Serine-glyoxilate aminotransferase, EC 2.6.1.45
   Glyoxylate + L-Serine <-> Glycine + Hydroxypyruvate  (cytosol)

4. (3R)-3-Hydroxybutanoyl-CoA hydro-lyase, EC 4.2.1.55
   (R)-3-Hydroxybutyryl-CoA <-> Crotonoyl-CoA + H2O  (cytosol)
   Genes: k141_41_12 or k141_41_13